AGORA2 Klebsiella pneumoniae UHKPC05: Urea cycle
Organism: Klebsiella pneumoniae UHKPC05
8 reactions and 18 genes.
Reactions are grouped by the subsystem they have in other AGORA2 strains.

1. N-acetylglutamate synthase, EC 2.3.1.1
   Acetyl-CoA + L-glutamate => N-acetyl-L-glutamate(2-) + CoA + H+  (cytoplasm)
   Genes: 1284790.3.1707_1.peg
   MetaNetX MNXR30582

2. Acetylornithine deacetylase, reversible, EC 3.5.1.14, 3.5.1.16
   N(2)-acetyl-L-ornithine + H2O <=> Acetate + Ornithine  (cytoplasm)
   Genes: 1284790.3.2799_10.peg or 1284790.3.3421_10.peg or 1284790.3.3631_14.peg or 1284790.3.3712.peg or 1284790.3.4371_14.peg
   MetaNetX MNXR30607

3. Glycine Amidinotransferase, Cytosolic, EC 2.1.4.1
   L-arginine + Glycine <=> guanidinoacetic acid + Ornithine  (cytoplasm)
   Genes: WP_002887897.1 or Y968_RS07220 or Y968_RS26285 or WP_002913732.1 or Y968_RS11680
   MetaNetX MNXR100312

4. ornithine carbamoyltransferase, EC 2.1.3.3
   Carbamoyl phosphate + Ornithine <=> L-citrulline + H+ + phosphate  (cytoplasm)
   Genes: 1284790.3.557_21.peg
   MetaNetX MNXR51003

5. Ornithine Decarboxylase, EC 4.1.1.17
   H+ + Ornithine => CO2 + Putrescine  (cytoplasm)
   Genes: WP_004151766.1 or Y968_RS04400 or WP_002915990.1 or Y968_RS05135
   Rhea 22967; KEGG R00670; MetaNetX MNXR102209

6. Spermidine Synthase, EC 2.5.1.16
   S-Adenosylmethioninamine + Putrescine => 5-Methylthioadenosine + H+ + Spermidine  (cytoplasm)
   Genes: Y968_RS12265
   KEGG R01920; MetaNetX MNXR95860

7. N-acetyl-g-glutamyl-phosphate reductase, EC 1.2.1.38
   2-acetamido-5-oxopentanoate + NADP+ + phosphate <=> N-acetyl-L-gamma-glutamyl phosphate(3-) + H+ + NADPH  (cytoplasm)
   Genes: 1284790.3.854_5.peg
   MetaNetX MNXR571

8. L-Glutamate 5-Semialdehyde Dehydratase (Spontaneous)
   L-Glutamate 5-semialdehyde => 1-Pyrroline-5-carboxylate + H2O + H+  (cytoplasm)
   Rhea 28237; KEGG R03314; MetaNetX MNXR99897